One subsystem of AGORA2 Staphylococcus aureus subsp aureus str JKD6008, a genome-scale metabolic model of Staphylococcus aureus subsp aureus str JKD6008, version 2.01: 24 reactions and 26 genes.

1. 5-deoxyadenosine nuclosidase
   5-Deoxyadenosine + H2O → 5-deoxyribose + Adenine  (cytosol)

2. acetylornithine transaminase, EC 2.6.1.11
   N(2)-acetyl-L-ornithine + 2-Oxoglutarate ⇌ 2-acetamido-5-oxopentanoate + L-glutamate  (cytosol)
   Genes: 546342.4.172_7.peg or 546342.4.183_7.peg

3. ornithine transacetylase, EC 2.3.1.35
   N(2)-acetyl-L-ornithine + L-glutamate ⇌ N-acetyl-L-glutamate(2-) + Ornithine  (cytosol)
   Genes: 546342.4.2166_17.peg

4. acetylglutamate kinase, EC 2.7.2.8
   N-acetyl-L-glutamate(2-) + ATP → N-acetyl-L-gamma-glutamyl phosphate(3-) + ADP  (cytosol)
   Genes: 546342.4.171_19_1.peg

5. ornithine transaminase, EC 2.6.1.13
   2-Oxoglutarate + Ornithine → L-Glutamate 5-semialdehyde + L-glutamate  (cytosol)
   Genes: SAA6008_RS00830

6. Adenosylmethionine Decarboxylase, EC 4.1.1.50
   S-Adenosyl-L-methionine + H+ → S-Adenosylmethioninamine + CO2  (cytosol)

7. allophanate hydrolase, EC 3.5.1.54
   Allophanate + H2O + 3 H+ → 2 CO2 + 2 Ammonium  (cytosol)
   Genes: (SAA6008_RS08340 or SAA6008_RS03855) and (SAA6008_RS08335 or SAA6008_RS03860)

8. amidase, EC 3.5.1.4
   4-Guanidinobutanamide + H2O → 4-Guanidinobutanoate + Ammonium  (cytosol)
   Genes: SAA6008_RS11155

9. amidase, EC 3.5.1.4
   H2O + 2-Phenylacetamide → Ammonium + phenylacetate  (cytosol)
   Genes: SAA6008_RS11155

10. amidase, EC 3.5.1.4
   Acetamide + H2O → Acetate + Ammonium  (cytosol)
   Genes: SAA6008_RS11155

11. amidase, EC 3.5.1.4
   Acrylamide + H2O → acrylate + Ammonium  (cytosol)
   Genes: SAA6008_RS11155

12. Arginine deiminase, EC 3.5.3.6
   L-arginine + H2O → L-citrulline + Ammonium  (cytosol)
   Genes: SAA6008_RS14720

13. arginine decarboxylase, EC 4.1.1.19
   L-arginine + H+ → agmatinium(2+) + CO2  (cytosol)
   Genes: SAA6008_RS02515

14. agmatinase, EC 3.5.3.11
   agmatinium(2+) + H2O → Putrescine + Urea  (cytosol)

15. urease, EC 3.5.1.5
   H2O + 2 H+ + Urea → CO2 + 2 Ammonium  (cytosol)
   Genes: (SAA6008_RS12705 and SAA6008_RS12700 and SAA6008_RS12695) or (SAA6008_RS12710 and SAA6008_RS12715 and SAA6008_RS12725 and SAA6008_RS12720)

16. Carbamate kinase, EC 2.7.2.2
   ATP + CO2 + Ammonium ⇌ ADP + Carbamoyl phosphate + 2 H+  (cytosol)
   Genes: SAA6008_RS05940 or SAA6008_RS14705

17. L-Erythro-4-Hydroxyglutamate:2-Oxoglutarate Aminotransferase, EC 2.6.1.1
   2-Oxoglutarate + erythro-4-hydroxy-L-glutamate(1-) → 4-hydroxy-2-oxoglutarate(2-) + L-glutamate  (cytosol)
   Genes: SAA6008_RS10595

18. methylthioadenosine nucleosidase, EC 3.2.2.16
   5-Methylthioadenosine + H2O → 5-Methylthio-D-ribose + Adenine  (cytosol)
   Genes: SAA6008_RS08290 and SAA6008_RS08290

19. Nitric Oxide Synthase (Intermediate Forming), EC 1.14.13.39
   L-arginine + H+ + NADPH + O2 → H2O + NADP+ + N-(omega)-Hydroxyarginine  (cytosol)
   Genes: SAA6008_RS10455

20. N-(omega)-Hydroxyarginine,NADPH:oxygen oxidoreductase (nitric-oxide-forming), EC 1.14.13.165
   NADPH + 2 N-(omega)-Hydroxyarginine + 2 O2 → 2 L-citrulline + 2 H2O + H+ + NADP+ + 2 Nitric oxide  (cytosol)
   Genes: SAA6008_RS10455

21. L-ProlineNADP+ 5-oxidoreductase, EC 1.5.1.2
   NADP+ + L-proline ⇌ 1-Pyrroline-5-carboxylate + 2 H+ + NADPH  (cytosol)
   Genes: SAA6008_RS07805

22. L-ProlineNAD+ 5-Oxidoreductase, EC 1.5.1.2, 1.5.99.8
   NAD+ + L-proline → 1-Pyrroline-5-carboxylate + 2 H+ + NADH  (cytosol)
   Genes: SAA6008_RS07805

23. Proline Dehydrogenase, EC 1.5.-.-, 1.5.99.8
   FAD + L-proline → 1-Pyrroline-5-carboxylate + FADH2 + H+  (cytosol)
   Genes: SAA6008_RS09200

24. Proline dehydrogenase (trans-4-Hydroxy-L-proline), EC 1.5.99.8
   trans-4-hydroxy-L-proline + FAD ⇌ L-1-Pyrroline-3-hydroxy-5-carboxylate + FADH2 + H+  (cytosol)
   Genes: SAA6008_RS09200

Genes: 546342.4.171_19_1.peg, 546342.4.172_7.peg, 546342.4.183_7.peg, SAA6008_RS08340, SAA6008_RS03855, SAA6008_RS08335, SAA6008_RS03860, SAA6008_RS11155, SAA6008_RS14720, SAA6008_RS02515, SAA6008_RS05940, SAA6008_RS14705, SAA6008_RS10595, SAA6008_RS08290, SAA6008_RS10455, SAA6008_RS00830, 546342.4.2166_17.peg, SAA6008_RS07805, SAA6008_RS09200, SAA6008_RS12705, SAA6008_RS12700, SAA6008_RS12695, SAA6008_RS12710, SAA6008_RS12715, SAA6008_RS12725, SAA6008_RS12720

Subsystem: Arginine and proline metabolism